A KEGG organism pathway
Organism: Pseudomonas asiatica (Prokaryotes > Bacteria > other Gammaproteobacteria > Pseudomonas)
The steps and any description are KEGG's general ones. This genome's genes are matched to them by orthology.
Only part of this genome's gene assignments is listed here.

Reactions
Nitrite => Ammonia. Ammonia + 3 NAD+ + 2 H2O <=> Nitrite + 3 NADH + 3 H+ (R00787, EC 1.7.1.15). Catalysed by nitrite reductase (NADH) large subunit: nirB (LG197_11660); nitrite reductase (NADH) small subunit: nirD (LG197_11665).

The pathway described above: Nitrogen cycle - Pseudomonas asiatica
KEGG pathway pasi01310
Class: Pathway map
